Psychrobacter_sp__A1_bc48__testmultiplegenomes_RAST_fbamodel_SEED_model (TheMEMOLab/SalmonMicrobialGenomeAtlas_SMGA): Thiamine metabolism
Organism: Psychrobacter sp.
8 reactions and 5 genes.
The model file names no subsystems; reactions are grouped by the subsystem or pathway that their identifiers have in BiGG, VMH, KEGG or MetaCyc, so a group may be only a fragment of its pathway.

reaction | equation | compartment | EC | gene rule | PMID
rxn02484_c0: ATP:4-amino-5-hydroxymethyl-2-methylpyrimidine 5-phosphotransferase | ATP + Toxopyrimidine → ADP + H+ + 4-Amino-5-phosphomethyl-2-methylpyrimidine | cytosol_0 | 2.7.1.49 | Psychrobacter_sp._A1_bc48__testmultiplegenomes.RAST.CDS.465 | -
rxn03108_c0: ATP:4-amino-2-methyl-5-phosphomethylpyrimidine phosphotransferase | ATP + H+ + 4-Amino-5-phosphomethyl-2-methylpyrimidine → ADP + 4-Amino-2-methyl-5-diphosphomethylpyrimidine | cytosol_0 | 2.7.4.7 | Psychrobacter_sp._A1_bc48__testmultiplegenomes.RAST.CDS.465 | -
rxn02305_c0: 2 methyl 4 amino 5 hydroxymethylpyrimidine diphosphate 4 methyl 5 2 phosphoethyl thiazole 2 methyl 4 aminopyridine 5 methenyltransferase | 4-Methyl-5--2-phosphoethyl-thiazole + 4-Amino-2-methyl-5-diphosphomethylpyrimidine → PPi + Thiamine phosphate | cytosol_0 | 2.5.1.3 | Psychrobacter_sp._A1_bc48__testmultiplegenomes.RAST.CDS.1214 | -
rxn00438_c0: ATP:thiamin-phosphate phosphotransferase | ATP + H+ + Thiamine phosphate → ADP + TPP | cytosol_0 | 2.7.4.16 | Psychrobacter_sp._A1_bc48__testmultiplegenomes.RAST.CDS.88 | -
rxn23042_c0: thiamine phosphate diphosphorylase | 2 H+ + 4-Amino-2-methyl-5-diphosphomethylpyrimidine + 2-(2-Carboxy-4-methylthiazol-5-yl)ethyl phosphate → CO2 + PPi + Thiamine phosphate | cytosol_0 | 2.5.1.3 | Psychrobacter_sp._A1_bc48__testmultiplegenomes.RAST.CDS.1214 | -
rxn20643_c0: thiC gene name | S-Adenosyl-L-methionine + AIR ⇌ Formate + L-Methionine + H+ + CO + 4-Amino-5-phosphomethyl-2-methylpyrimidine + 5'-Deoxyadenosine | cytosol_0 | 4.1.99.17 | Psychrobacter_sp._A1_bc48__testmultiplegenomes.RAST.CDS.331 | -
rxn03909_c0: 1-Deoxy-D-xylulose-5-phosphate pyruvate-lyase (carboxylating) | Pyruvate + H+ + Glyceraldehyde3-phosphate → CO2 + 1-deoxy-D-xylulose5-phosphate | cytosol_0 | 2.2.1.7 | Psychrobacter_sp._A1_bc48__testmultiplegenomes.RAST.CDS.550 | -
rxn00440_c0: ATP thiamine diphosphotransferase | Thiamin + ATP → AMP + H+ + TPP | cytosol_0 | 2.7.6.2 | unknown gene | -

Genes: Psychrobacter_sp._A1_bc48__testmultiplegenomes.RAST.CDS.1214, Psychrobacter_sp._A1_bc48__testmultiplegenomes.RAST.CDS.465, Psychrobacter_sp._A1_bc48__testmultiplegenomes.RAST.CDS.550, Psychrobacter_sp._A1_bc48__testmultiplegenomes.RAST.CDS.88, Psychrobacter_sp._A1_bc48__testmultiplegenomes.RAST.CDS.331